# Metabolic pathways - Aeromicrobium wangtongii (part 3 of 7)
KEGG pathway awn01100
Organism: Aeromicrobium wangtongii (Prokaryotes > Bacteria > Actinomycetota > Aeromicrobium)
Genes are placed on KEGG's reference pathway by orthology. The organism may not use every step.

## Glycine cleavage system (module M00621, complete in this genome)
4. From the substrate of step 2: Glycine + Tetrahydrofolate <=> Ammonia + 5,10-Methylenetetrahydrofolate. Glycine + Tetrahydrofolate + NAD+ <=> 5,10-Methylenetetrahydrofolate + Ammonia + CO2 + NADH + H+ (R01221, EC 1.4.1.27). Catalysed by glycine cleavage system P protein (glycine dehydrogenase): gcvP; dihydrolipoyl dehydrogenase: lpdA; glycine cleavage system T protein (aminomethyltransferase): gcvT; glycine cleavage system H protein: gcvH (NQV15_09780).

## Leucine biosynthesis, 2-oxoisovalerate => 2-oxoisocaproate (module M00432, complete in this genome)
1. 3-Methyl-2-oxobutanoic acid + Acetyl-CoA <=> alpha-Isopropylmalate. alpha-Isopropylmalate + CoA <=> Acetyl-CoA + 3-Methyl-2-oxobutanoic acid + H2O (R01213, EC 2.3.3.13). Catalysed by 2-isopropylmalate synthase: leuA (NQV15_05895), cimA (NQV15_11910).
2. alpha-Isopropylmalate => (2R,3S)-3-Isopropylmalate. alpha-Isopropylmalate <=> 2-Isopropylmaleate + H2O (R03968, EC 4.2.1.33). Catalysed by 3-isopropylmalate/(R)-2-methylmalate dehydratase large subunit: leuC (NQV15_06000); 3-isopropylmalate/(R)-2-methylmalate dehydratase small subunit: leuD (NQV15_06005). Then: (2R,3S)-3-Isopropylmalate <=> 2-Isopropylmaleate + H2O (R04001, EC 4.2.1.33). Catalysed by 3-isopropylmalate/(R)-2-methylmalate dehydratase large subunit: leuC; 3-isopropylmalate/(R)-2-methylmalate dehydratase small subunit: leuD.
3. (2R,3S)-3-Isopropylmalate <=> 4-Methyl-2-oxopentanoate. (2R,3S)-3-Isopropylmalate + NAD+ <=> (2S)-2-Isopropyl-3-oxosuccinate + NADH + H+ (R04426, EC 1.1.1.85). Catalysed by 3-isopropylmalate dehydrogenase: NQV15_11930. Then: 4-Methyl-2-oxopentanoate + CO2 <=> (2S)-2-Isopropyl-3-oxosuccinate (R01652). Non-enzymatic.

## dTDP-L-Rha biosynthesis, Glc-1P => dTDP-L-Rha (module M00793, complete in this genome)
1. D-Glucose 1-phosphate <=> dTDP-glucose. dTTP + D-Glucose 1-phosphate <=> Diphosphate + dTDP-glucose (R02328, EC 2.7.7.24). Catalysed by glucose-1-phosphate thymidylyltransferase: rfbA (NQV15_03010).
2. dTDP-glucose <=> dTDP-4-oxo-6-deoxy-D-glucose. dTDP-glucose <=> dTDP-4-oxo-6-deoxy-D-glucose + H2O (R06513, EC 4.2.1.46). Catalysed by dTDP-glucose 4,6-dehydratase: rfbB (NQV15_03005).
3. dTDP-4-oxo-6-deoxy-D-glucose <=> dTDP-4-dehydro-beta-L-rhamnose (R06514, EC 5.1.3.13). Catalysed by dTDP-4-dehydrorhamnose 3,5-epimerase: NQV15_14200; dTDP-4-dehydrorhamnose 3,5-epimerase/reductase: NQV15_03000.
4. dTDP-4-dehydro-beta-L-rhamnose <=> dTDP-L-rhamnose. dTDP-L-rhamnose + NADP+ <=> dTDP-4-dehydro-beta-L-rhamnose + NADPH + H+ (R02777, EC 1.1.1.133). Catalysed by dTDP-4-dehydrorhamnose 3,5-epimerase/reductase: NQV15_03000.

## Lipoic acid biosynthesis, plants and bacteria, octanoyl-ACP => dihydrolipoyl-E2/H (module M00881, complete in this genome)
1. Octanoyl-[acp] <=> [Lipoyl-carrier protein E2]-N6-octanoyl-L-lysine. Octanoyl-[acp] + Lipoyl-carrier protein E2 <=> [Lipoyl-carrier protein E2]-N6-octanoyl-L-lysine + Acyl-carrier protein (R12427, EC 2.3.1.181). Catalysed by lipoyl(octanoyl) transferase: lipB (NQV15_06640).
2. [Lipoyl-carrier protein E2]-N6-octanoyl-L-lysine <=> Enzyme N6-(dihydrolipoyl)lysine. [Lipoyl-carrier protein E2]-N6-octanoyl-L-lysine + [Fe-S] cluster scaffold protein carrying a [4Fe-4S]2+ cluster + 2 S-Adenosyl-L-methionine + 2 Reduced [2Fe-2S] ferredoxin + 8 H+ <=> Enzyme N6-(dihydrolipoyl)lysine + [Fe-S] cluster scaffold protein + 2 Hydrogen sulfide + 4 Fe2+ + 2 L-Methionine + 2 5'-Deoxyadenosine + 2 Oxidized [2Fe-2S] ferredoxin (R12423, EC 2.8.1.8). Catalysed by lipoyl synthase: lipA (NQV15_06615).
3. From the substrate of step 1: Octanoyl-[acp] <=> [Glycine cleavage system H]-N6-octanoyl-L-lysine. Octanoyl-[acp] + Glycine cleavage system H <=> [Glycine cleavage system H]-N6-octanoyl-L-lysine + Acyl-carrier protein (R12428, EC 2.3.1.181). Catalysed by lipoyl(octanoyl) transferase: lipB.
4. [Glycine cleavage system H]-N6-octanoyl-L-lysine <=> Dihydrolipoylprotein. [Glycine cleavage system H]-N6-octanoyl-L-lysine + [Fe-S] cluster scaffold protein carrying a [4Fe-4S]2+ cluster + 2 S-Adenosyl-L-methionine + 2 Reduced [2Fe-2S] ferredoxin + 8 H+ <=> Dihydrolipoylprotein + [Fe-S] cluster scaffold protein + 2 Hydrogen sulfide + 4 Fe2+ + 2 L-Methionine + 2 5'-Deoxyadenosine + 2 Oxidized [2Fe-2S] ferredoxin (R12424, EC 2.8.1.8). Catalysed by lipoyl synthase: lipA.

## Serine biosynthesis, glycerate-3P => serine (module M00020, complete in this genome)
1. 3-Phospho-D-glycerate <=> 3-Phosphonooxypyruvate. 3-Phospho-D-glycerate + NAD+ <=> 3-Phosphonooxypyruvate + NADH + H+ (R01513, EC 1.1.1.95). Catalysed by D-3-phosphoglycerate dehydrogenase / 2-oxoglutarate reductase: serA (NQV15_17805).
2. 3-Phosphonooxypyruvate <=> O-Phospho-L-serine. O-Phospho-L-serine + 2-Oxoglutarate <=> 3-Phosphonooxypyruvate + L-Glutamate (R04173, EC 2.6.1.52). Catalysed by phosphoserine aminotransferase: serC (NQV15_02945).
3. O-Phospho-L-serine <=> L-Serine. O-Phospho-L-serine + H2O <=> L-Serine + Orthophosphate (R00582, EC 3.1.3.3). Catalysed by phosphoserine phosphatase: serB (NQV15_08635).

## C10-C20 isoprenoid biosynthesis, bacteria (module M00364, complete in this genome)
1. Dimethylallyl diphosphate + Isopentenyl diphosphate <=> Geranyl diphosphate. Dimethylallyl diphosphate + Isopentenyl diphosphate <=> Diphosphate + Geranyl diphosphate (R01658, EC 2.5.1.1). Catalysed by geranylgeranyl diphosphate synthase, type I: NQV15_02655, NQV15_06865.
2. Geranyl diphosphate + Isopentenyl diphosphate <=> trans,trans-Farnesyl diphosphate. Geranyl diphosphate + Isopentenyl diphosphate <=> Diphosphate + trans,trans-Farnesyl diphosphate (R02003, EC 2.5.1.10). Catalysed by geranylgeranyl diphosphate synthase, type I: NQV15_02655, NQV15_06865.
3. trans,trans-Farnesyl diphosphate + Isopentenyl diphosphate <=> Geranylgeranyl diphosphate. trans,trans-Farnesyl diphosphate + Isopentenyl diphosphate <=> Diphosphate + Geranylgeranyl diphosphate (R02061, EC 2.5.1.29). Catalysed by geranylgeranyl diphosphate synthase, type I: NQV15_02655, NQV15_06865.

## Proline biosynthesis, glutamate => proline (module M00015, complete in this genome)
1. L-Glutamate <=> L-Glutamyl 5-phosphate. ATP + L-Glutamate <=> ADP + L-Glutamyl 5-phosphate (R00239, EC 2.7.2.11). Catalysed by glutamate 5-kinase: proB (NQV15_05560).
2. L-Glutamyl 5-phosphate <=> L-Glutamate 5-semialdehyde. L-Glutamate 5-semialdehyde + Orthophosphate + NADP+ <=> L-Glutamyl 5-phosphate + NADPH + H+ (R03313, EC 1.2.1.41). Catalysed by glutamate-5-semialdehyde dehydrogenase: NQV15_05565.
3. L-Glutamate 5-semialdehyde <=> (S)-1-Pyrroline-5-carboxylate. L-Glutamate 5-semialdehyde <=> (S)-1-Pyrroline-5-carboxylate + H2O (R03314). Non-enzymatic.
4. (S)-1-Pyrroline-5-carboxylate <=> L-Proline. L-Proline + NADP+ <=> (S)-1-Pyrroline-5-carboxylate + NADPH + H+ (R01251, EC 1.5.1.2). Catalysed by pyrroline-5-carboxylate reductase: proC (NQV15_16005).

## Proline degradation, proline => glutamate (module M00970, complete in this genome)
1. L-Proline <=> (S)-1-Pyrroline-5-carboxylate. L-Proline + Quinone <=> (S)-1-Pyrroline-5-carboxylate + Hydroquinone (R01253, EC 1.5.5.2). Catalysed by RHH-type transcriptional regulator, proline utilization regulon repressor / proline dehydrogenase / delta 1-pyrroline-5-carboxylate dehydrogenase: NQV15_07475.
2. (S)-1-Pyrroline-5-carboxylate <=> L-Glutamate 5-semialdehyde. L-Glutamate 5-semialdehyde <=> (S)-1-Pyrroline-5-carboxylate + H2O (R03314). Non-enzymatic.
3. L-Glutamate 5-semialdehyde <=> L-Glutamate. L-Glutamate 5-semialdehyde + NADP+ + H2O <=> L-Glutamate + NADPH + H+ (R13148, EC 1.2.1.88). Catalysed by RHH-type transcriptional regulator, proline utilization regulon repressor / proline dehydrogenase / delta 1-pyrroline-5-carboxylate dehydrogenase: NQV15_07475.

## UDP-ManNAcA biosynthesis, UDP-GlcNAc => UDP-ManNAcA (module M01014, complete in this genome)
1. UDP-N-acetyl-alpha-D-glucosamine <=> UDP-N-acetyl-D-mannosamine (R00420, EC 5.1.3.14). Catalysed by UDP-N-acetylglucosamine 2-epimerase (non-hydrolysing): wecB (NQV15_03480).
2. UDP-N-acetyl-D-mannosamine <=> UDP-N-acetyl-D-mannosaminouronate. UDP-N-acetyl-D-mannosamine + 2 NAD+ + H2O <=> UDP-N-acetyl-D-mannosaminouronate + 2 NADH + 2 H+ (R03317, EC 1.1.1.336). Catalysed by UDP-N-acetyl-D-mannosaminuronic acid dehydrogenase: wecC (NQV15_03470).

## UDP-Galf biosynthesis, UDP-Glc => UDP-Galf (module M01004, complete in this genome)
1. UDP-glucose <=> UDP-alpha-D-galactose (R00291, EC 5.1.3.2). Catalysed by UDP-glucose 4-epimerase: NQV15_01075, NQV15_03545, galE (NQV15_11070), NQV15_13190, NQV15_15985.
2. UDP-alpha-D-galactose <=> UDP-alpha-D-galactofuranose (R00505, EC 5.4.99.9). Catalysed by UDP-galactopyranose mutase: glf (NQV15_05665).

## Reductive citrate cycle (Arnon-Buchanan cycle) (module M00173, partly present)
1. Acetyl-CoA <=> Pyruvate. Reaction R01196 or R10866. No gene is listed for this step.
2. Pyruvate <=> Phosphoenolpyruvate. ATP + Pyruvate + Orthophosphate <=> AMP + Phosphoenolpyruvate + Diphosphate (R00206, EC 2.7.9.1). Catalysed by pyruvate, orthophosphate dikinase: NQV15_07685.
3. Phosphoenolpyruvate <=> Oxaloacetate. Orthophosphate + Oxaloacetate <=> H2O + Phosphoenolpyruvate + CO2 (R00345, EC 4.1.1.31). Catalysed by phosphoenolpyruvate carboxylase: ppc (NQV15_00660).
* Alternative to steps 2-3: Pyruvate <=> Oxaloacetate. ATP + Pyruvate + HCO3- <=> ADP + Orthophosphate + Oxaloacetate (R00344, EC 6.4.1.1). Catalysed by pyruvate carboxylase: NQV15_16890.
4. Oxaloacetate <=> (S)-Malate. Reaction R00342 (NQV15_14565), as in step 7 of module M00011.
5. (S)-Malate <=> Fumarate. Reaction R01082 (NQV15_04075), as in step 6 of module M00011.
6. Fumarate <=> Succinate. Reaction R02164 (NQV15_14490, NQV15_14485), as in step 5 of module M00011.
7. Succinate <=> Succinyl-CoA. Reaction R00405 (sucD, sucC), as in step 4 of module M00011.
8. Succinyl-CoA <=> 2-Oxoglutarate. Reaction R01197. No gene is listed for this step.
9. 2-Oxoglutarate <=> Isocitrate. Reaction R00267 (NQV15_14560), as in step 3 of module M00010.
10. Isocitrate <=> cis-Aconitate. Reaction R01900 (NQV15_07825), as in step 2 of module M00010.
11. cis-Aconitate <=> Citrate. Reaction R01325 (NQV15_07825), as in step 2 of module M00010.
12. Citrate <=> (3S)-Citryl-CoA. Reaction R01322. No gene is listed for this step.
13. (3S)-Citryl-CoA <=> Oxaloacetate + Acetyl-CoA. Reaction R00354. No gene is listed for this step.

## Ethylmalonyl pathway (module M00373, partly present)
1. Acetyl-CoA <=> Acetoacetyl-CoA. Reaction R00238 (NQV15_05180, NQV15_08300, NQV15_13015, NQV15_16220, NQV15_16770, NQV15_16855, NQV15_16860, NQV15_17165, NQV15_17695, NQV15_07745), as in step 28 of module M00087.
2. Acetoacetyl-CoA <=> (R)-3-Hydroxybutanoyl-CoA. Reaction R01977. No gene is listed for this step.
3. (R)-3-Hydroxybutanoyl-CoA <=> Crotonoyl-CoA. Reaction R03027. No gene is listed for this step.
4. Crotonoyl-CoA <=> (2S)-Ethylmalonyl-CoA. Reaction R09291. No gene is listed for this step.
5. (2S)-Ethylmalonyl-CoA <=> (2R)-Ethylmalonyl-CoA (R09979, EC 5.1.99.1). Catalysed by methylmalonyl-CoA/ethylmalonyl-CoA epimerase: mce (NQV15_13020).
6. (2R)-Ethylmalonyl-CoA <=> (2S)-Methylsuccinyl-CoA (R09292, EC 5.4.99.63). Catalysed by ethylmalonyl-CoA mutase: NQV15_13080.
7. (2S)-Methylsuccinyl-CoA <=> 2-Methylfumaryl-CoA. Reaction R09293. No gene is listed for this step.
8. 2-Methylfumaryl-CoA <=> L-erythro-3-Methylmalyl-CoA. L-erythro-3-Methylmalyl-CoA <=> 2-Methylfumaryl-CoA + H2O (R05076, EC 4.2.1.148). Catalysed by 2-methylfumaryl-CoA hydratase: NQV15_13930.
9. L-erythro-3-Methylmalyl-CoA <=> Propanoyl-CoA + Glyoxylate. Propanoyl-CoA + Glyoxylate <=> L-erythro-3-Methylmalyl-CoA (R00934, EC 4.1.3.24). Catalysed by malyl-CoA/(S)-citramalyl-CoA lyase: NQV15_05020.
10. Glyoxylate <=> L-Malyl-CoA. L-Malyl-CoA <=> Acetyl-CoA + Glyoxylate (R00473, EC 4.1.3.24). Catalysed by malyl-CoA/(S)-citramalyl-CoA lyase: NQV15_05020.
11. L-Malyl-CoA <=> (S)-Malate. Reaction R10612. No gene is listed for this step.
12. From the product of step 9: Propanoyl-CoA <=> (S)-Methylmalonyl-CoA. ATP + Propanoyl-CoA + HCO3- <=> ADP + Orthophosphate + (S)-Methylmalonyl-CoA (R01859, EC 6.4.1.3). Catalysed by acetyl-CoA/propionyl-CoA/long-chain acyl-CoA carboxylase, biotin carboxylase, biotin carboxyl carrier protein: NQV15_00345, NQV15_14235; acetyl-CoA/propionyl-CoA carboxylase carboxyl transferase subunit: NQV15_05230; propionyl-CoA/long-chain acyl-CoA carboxylase carboxyl transferase subunit: NQV15_14120.
13. (S)-Methylmalonyl-CoA <=> (R)-Methylmalonyl-CoA. (R)-Methylmalonyl-CoA <=> (S)-Methylmalonyl-CoA (R02765, EC 5.1.99.1). Catalysed by methylmalonyl-CoA/ethylmalonyl-CoA epimerase: mce.
14. (R)-Methylmalonyl-CoA <=> Succinyl-CoA (R00833, EC 5.4.99.2). Catalysed by methylmalonyl-CoA mutase: NQV15_02955, scpA (NQV15_02960); methylmalonyl-CoA mutase, C-terminal domain: NQV15_14620.

## Heme biosynthesis, plants and bacteria, glutamate => heme (module M00121, partly present)
1. L-Glutamate <=> L-Glutamyl-tRNA(Glu). tRNA(Glu) + L-Glutamate + ATP <=> L-Glutamyl-tRNA(Glu) + Diphosphate + AMP (R05578, EC 6.1.1.17). Catalysed by glutamyl-tRNA synthetase: gluQRS (NQV15_01840), gltX (NQV15_05945).
2. L-Glutamyl-tRNA(Glu) <=> (S)-4-Amino-5-oxopentanoate. Reaction R04109 (NQV15_15945), as in step 1 of module M00926.
3. (S)-4-Amino-5-oxopentanoate <=> 5-Aminolevulinate. Reaction R02272 (NQV15_08130, NQV15_14150, hemL), as in step 2 of module M00926.
4. 5-Aminolevulinate <=> Porphobilinogen. Reaction R00036 (hemB), as in step 3 of module M00926.
5. Porphobilinogen <=> Hydroxymethylbilane. Reaction R00084 (hemC), as in step 4 of module M00926.
6. Hydroxymethylbilane <=> Uroporphyrinogen III. Reaction R03165 (NQV15_15935), as in step 5 of module M00926.
7. Uroporphyrinogen III <=> Coproporphyrinogen III. Reaction R03197 (hemE), as in step 6 of module M00926.
8. Coproporphyrinogen III <=> Protoporphyrinogen IX. Reaction R03220 or R06895. No gene is listed for this step.
9. Protoporphyrinogen IX <=> Protoporphyrin. Protoporphyrinogen IX + 3 Oxygen <=> Protoporphyrin + 3 Hydrogen peroxide (R03222, EC 1.3.3.4). Catalysed by protoporphyrinogen/coproporphyrinogen III oxidase: hemG.
10. Protoporphyrin <=> Heme. Protoporphyrin + Fe2+ <=> Heme + 2 H+ (R00310, EC 4.98.1.1). Catalysed by protoporphyrin/coproporphyrin ferrochelatase: NQV15_07485.

## Riboflavin biosynthesis, plants and bacteria, GTP => riboflavin/FMN/FAD (module M00125, partly present)
1. GTP <=> 2,5-Diamino-6-(5-phospho-D-ribosylamino)pyrimidin-4(3H)-one. GTP + 4 H2O <=> Formate + 2,5-Diamino-6-(5-phospho-D-ribosylamino)pyrimidin-4(3H)-one + 2 Orthophosphate (R00425, EC 3.5.4.25). Catalysed by 3,4-dihydroxy 2-butanone 4-phosphate synthase / GTP cyclohydrolase II: NQV15_09980.
2. 2,5-Diamino-6-(5-phospho-D-ribosylamino)pyrimidin-4(3H)-one <=> 5-Amino-6-(5'-phosphoribosylamino)uracil. 2,5-Diamino-6-(5-phospho-D-ribosylamino)pyrimidin-4(3H)-one + H2O <=> 5-Amino-6-(5'-phosphoribosylamino)uracil + Ammonia (R03459, EC 3.5.4.26). Catalysed by diaminohydroxyphosphoribosylaminopyrimidine deaminase / 5-amino-6-(5-phosphoribosylamino)uracil reductase: NQV15_06555, ribD (NQV15_09990).
3. 5-Amino-6-(5'-phosphoribosylamino)uracil <=> 5-Amino-6-(5'-phospho-D-ribitylamino)uracil. 5-Amino-6-(5'-phospho-D-ribitylamino)uracil + NADP+ <=> 5-Amino-6-(5'-phosphoribosylamino)uracil + NADPH + H+ (R03458, EC 1.1.1.193). Catalysed by diaminohydroxyphosphoribosylaminopyrimidine deaminase / 5-amino-6-(5-phosphoribosylamino)uracil reductase: NQV15_06555, ribD.
4. 5-Amino-6-(5'-phospho-D-ribitylamino)uracil <=> 5-Amino-6-(1-D-ribitylamino)uracil. Reaction R07280. No gene is listed for this step.
5. New starting compound: D-Ribulose 5-phosphate <=> L-3,4-Dihydroxybutan-2-one 4-phosphate. D-Ribulose 5-phosphate <=> L-3,4-Dihydroxybutan-2-one 4-phosphate + Formate (R07281, EC 4.1.99.12). Catalysed by 3,4-dihydroxy 2-butanone 4-phosphate synthase / GTP cyclohydrolase II: NQV15_09980.
6. 5-Amino-6-(1-D-ribitylamino)uracil + L-3,4-Dihydroxybutan-2-one 4-phosphate <=> 6,7-Dimethyl-8-(D-ribityl)lumazine. 5-Amino-6-(1-D-ribitylamino)uracil + L-3,4-Dihydroxybutan-2-one 4-phosphate <=> 6,7-Dimethyl-8-(D-ribityl)lumazine + 2 H2O + Orthophosphate (R04457, EC 2.5.1.78). Catalysed by 6,7-dimethyl-8-ribityllumazine synthase: ribH (NQV15_09975).
7. 6,7-Dimethyl-8-(D-ribityl)lumazine <=> Riboflavin. 2 6,7-Dimethyl-8-(D-ribityl)lumazine <=> Riboflavin + 5-Amino-6-(1-D-ribitylamino)uracil (R00066, EC 2.5.1.9). Catalysed by riboflavin synthase: NQV15_09985.
8. Riboflavin <=> FMN. ATP + Riboflavin <=> ADP + FMN (R00549, EC 2.7.1.26). Catalysed by riboflavin kinase / FMN adenylyltransferase: NQV15_11420.
9. FMN <=> FAD. ATP + FMN <=> Diphosphate + FAD (R00161, EC 2.7.7.2). Catalysed by riboflavin kinase / FMN adenylyltransferase: NQV15_11420.

## Leucine degradation, leucine => acetoacetate + acetyl-CoA (module M00036, partly present)
1. L-Leucine <=> 4-Methyl-2-oxopentanoate. L-Leucine + 2-Oxoglutarate <=> 4-Methyl-2-oxopentanoate + L-Glutamate (R01090, EC 2.6.1.42). Catalysed by branched-chain amino acid aminotransferase: NQV15_10415, NQV15_11925.
2. 4-Methyl-2-oxopentanoate + Enzyme N6-(lipoyl)lysine => [Dihydrolipoyllysine-residue (2-methylpropanoyl)transferase] S-(3-methylbutanoyl)dihydrolipoyllysine. 4-Methyl-2-oxopentanoate + Thiamin diphosphate <=> 3-Methyl-1-hydroxybutyl-ThPP + CO2 (R07601, EC 1.2.4.4). Catalysed by 2-oxoisovalerate dehydrogenase E1 component subunit alpha: pdhA (NQV15_17355); 2-oxoisovalerate dehydrogenase E1 component subunit beta: NQV15_17350. Then: 3-Methyl-1-hydroxybutyl-ThPP + Enzyme N6-(lipoyl)lysine <=> [Dihydrolipoyllysine-residue (2-methylpropanoyl)transferase] S-(3-methylbutanoyl)dihydrolipoyllysine + Thiamin diphosphate (R07602, EC 1.2.4.4). Catalysed by 2-oxoisovalerate dehydrogenase E1 component subunit alpha: pdhA; 2-oxoisovalerate dehydrogenase E1 component subunit beta: NQV15_17350.
3. [Dihydrolipoyllysine-residue (2-methylpropanoyl)transferase] S-(3-methylbutanoyl)dihydrolipoyllysine <=> 3-Methylbutanoyl-CoA + Enzyme N6-(dihydrolipoyl)lysine. 3-Methylbutanoyl-CoA + Enzyme N6-(dihydrolipoyl)lysine <=> CoA + [Dihydrolipoyllysine-residue (2-methylpropanoyl)transferase] S-(3-methylbutanoyl)dihydrolipoyllysine (R04097, EC 2.3.1.168). Catalysed by 2-oxoisovalerate dehydrogenase E2 component (dihydrolipoyl transacylase): NQV15_17345.
4. Enzyme N6-(dihydrolipoyl)lysine <=> Enzyme N6-(lipoyl)lysine. Reaction R07618 (lpdA), as in step 3 of module M00011.
5. From the product of step 3: 3-Methylbutanoyl-CoA <=> 3-Methylcrotonyl-CoA. 3-Methylbutanoyl-CoA + FAD <=> 3-Methylcrotonyl-CoA + FADH2 (R04095, EC 1.3.8.7). Catalysed by acyl-CoA dehydrogenase: NQV15_07790, NQV15_08685, NQV15_08950, NQV15_15630, NQV15_17020, NQV15_17510.
6. 3-Methylcrotonyl-CoA <=> 3-Methylglutaconyl-CoA. ATP + 3-Methylcrotonyl-CoA + HCO3- <=> ADP + Orthophosphate + 3-Methylglutaconyl-CoA (R04138, EC 6.4.1.4). Catalysed by 3-methylcrotonyl-CoA carboxylase beta subunit: NQV15_00340.
7. 3-Methylglutaconyl-CoA <=> (S)-3-Hydroxy-3-methylglutaryl-CoA. Reaction R02085. No gene is listed for this step.
8. (S)-3-Hydroxy-3-methylglutaryl-CoA <=> Acetoacetate. (S)-3-Hydroxy-3-methylglutaryl-CoA <=> Acetyl-CoA + Acetoacetate (R01360, EC 4.1.3.4). Catalysed by hydroxymethylglutaryl-CoA lyase: NQV15_00350, NQV15_11175, NQV15_12430.

## Menaquinone biosynthesis, chorismate (+ polyprenyl-PP) => menaquinol (module M00116, partly present)
1. Chorismate <=> Isochorismate (R01717, EC 5.4.4.2). Catalysed by menaquinone-specific isochorismate synthase: NQV15_15800.
2. Isochorismate <=> 2-Succinyl-5-enolpyruvyl-6-hydroxy-3-cyclohexene-1-carboxylate. Isochorismate + 2-Oxoglutarate <=> 2-Succinyl-5-enolpyruvyl-6-hydroxy-3-cyclohexene-1-carboxylate + CO2 (R08165, EC 2.2.1.9). Catalysed by 2-succinyl-5-enolpyruvyl-6-hydroxy-3-cyclohexene-1-carboxylate synthase: NQV15_15835.
3. 2-Succinyl-5-enolpyruvyl-6-hydroxy-3-cyclohexene-1-carboxylate <=> (1R,6R)-6-Hydroxy-2-succinylcyclohexa-2,4-diene-1-carboxylate. Reaction R08166. No gene is listed for this step.
4. (1R,6R)-6-Hydroxy-2-succinylcyclohexa-2,4-diene-1-carboxylate <=> 2-Succinylbenzoate. 2-Succinylbenzoate + H2O <=> (1R,6R)-6-Hydroxy-2-succinylcyclohexa-2,4-diene-1-carboxylate (R04031, EC 4.2.1.113). Catalysed by o-succinylbenzoate synthase: menC (NQV15_13440), NQV15_15840.
5. 2-Succinylbenzoate <=> 2-Succinylbenzoyl-CoA. ATP + 2-Succinylbenzoate + CoA <=> AMP + Diphosphate + 2-Succinylbenzoyl-CoA (R04030, EC 6.2.1.26). Catalysed by o-succinylbenzoate---CoA ligase: NQV15_15850.
6. 2-Succinylbenzoyl-CoA <=> 1,4-Dihydroxy-2-naphthoyl-CoA. 2-Succinylbenzoyl-CoA <=> 1,4-Dihydroxy-2-naphthoyl-CoA + H2O (R07263, EC 4.1.3.36). Catalysed by naphthoate synthase: menB (NQV15_16350).
7. 1,4-Dihydroxy-2-naphthoyl-CoA <=> 1,4-Dihydroxy-2-naphthoate. 1,4-Dihydroxy-2-naphthoyl-CoA + H2O <=> 1,4-Dihydroxy-2-naphthoate + CoA (R07262, EC 3.1.2.28). Catalysed by 1,4-dihydroxy-2-naphthoyl-CoA hydrolase: NQV15_17810.
8. 1,4-Dihydroxy-2-naphthoate + all-trans-Polyprenyl diphosphate <=> Demethylmenaquinol. all-trans-Polyprenyl diphosphate + 1,4-Dihydroxy-2-naphthoate <=> Demethylmenaquinol + Diphosphate + CO2 (R10757, EC 2.5.1.74). Catalysed by 1,4-dihydroxy-2-naphthoate polyprenyltransferase: NQV15_15860.
9. Demethylmenaquinol <=> Menaquinol. Demethylmenaquinol + S-Adenosyl-L-methionine <=> Menaquinol + S-Adenosyl-L-homocysteine (R09736, EC 2.1.1.163). Catalysed by demethylmenaquinone methyltransferase / 2-methoxy-6-polyprenyl-1,4-benzoquinol methylase: NQV15_15795.

## C5 isoprenoid biosynthesis, non-mevalonate pathway (module M00096, partly present)
1. D-Glyceraldehyde 3-phosphate + Pyruvate <=> 1-Deoxy-D-xylulose 5-phosphate. Pyruvate + D-Glyceraldehyde 3-phosphate <=> 1-Deoxy-D-xylulose 5-phosphate + CO2 (R05636, EC 2.2.1.7). Catalysed by 1-deoxy-D-xylulose-5-phosphate synthase: dxs (NQV15_08275).
2. 1-Deoxy-D-xylulose 5-phosphate <=> 2-C-Methyl-D-erythritol 4-phosphate. 2-C-Methyl-D-erythritol 4-phosphate + NADP+ <=> 1-Deoxy-D-xylulose 5-phosphate + NADPH + H+ (R05688, EC 1.1.1.267). Catalysed by 1-deoxy-D-xylulose-5-phosphate reductoisomerase: dxr (NQV15_11505).
3. 2-C-Methyl-D-erythritol 4-phosphate <=> 4-(Cytidine 5'-diphospho)-2-C-methyl-D-erythritol. Reaction R05633. No gene is listed for this step.
4. 4-(Cytidine 5'-diphospho)-2-C-methyl-D-erythritol <=> 2-Phospho-4-(cytidine 5'-diphospho)-2-C-methyl-D-erythritol. 4-(Cytidine 5'-diphospho)-2-C-methyl-D-erythritol + ATP <=> 2-Phospho-4-(cytidine 5'-diphospho)-2-C-methyl-D-erythritol + ADP (R05634, EC 2.7.1.148). Catalysed by 4-diphosphocytidyl-2-C-methyl-D-erythritol kinase: NQV15_03330.
5. 2-Phospho-4-(cytidine 5'-diphospho)-2-C-methyl-D-erythritol <=> 2-C-Methyl-D-erythritol 2,4-cyclodiphosphate. 2-Phospho-4-(cytidine 5'-diphospho)-2-C-methyl-D-erythritol <=> 2-C-Methyl-D-erythritol 2,4-cyclodiphosphate + CMP (R05637, EC 4.6.1.12). Catalysed by 2-C-methyl-D-erythritol 2,4-cyclodiphosphate synthase: ispF (NQV15_02515).
6. 2-C-Methyl-D-erythritol 2,4-cyclodiphosphate <=> 1-Hydroxy-2-methyl-2-butenyl 4-diphosphate. 2-C-Methyl-D-erythritol 2,4-cyclodiphosphate + 2 Reduced ferredoxin <=> 1-Hydroxy-2-methyl-2-butenyl 4-diphosphate + H2O + 2 Oxidized ferredoxin (R08689, EC 1.17.7.1). Catalysed by (E)-4-hydroxy-3-methylbut-2-enyl-diphosphate synthase: ispG (NQV15_11495). Alternatively: 1-Hydroxy-2-methyl-2-butenyl 4-diphosphate + H2O + Oxidized flavodoxin <=> 2-C-Methyl-D-erythritol 2,4-cyclodiphosphate + Reduced flavodoxin (R10859, EC 1.17.7.3). Catalysed by (E)-4-hydroxy-3-methylbut-2-enyl-diphosphate synthase: ispG.
7. 1-Hydroxy-2-methyl-2-butenyl 4-diphosphate <=> Isopentenyl diphosphate. 1-Hydroxy-2-methyl-2-butenyl 4-diphosphate + 2 Reduced ferredoxin + 2 H+ <=> Isopentenyl diphosphate + 2 Oxidized ferredoxin + H2O (R05884, EC 1.17.7.4). Catalysed by 4-hydroxy-3-methylbut-2-en-1-yl diphosphate reductase: NQV15_04145.
8. Isopentenyl diphosphate <=> Dimethylallyl diphosphate (R01123, EC 5.3.3.2). Catalysed by isopentenyl-diphosphate Delta-isomerase: idi (NQV15_02600).

## Cobalamin biosynthesis, cobyrinate a,c-diamide => cobalamin (module M00122, partly present)
1. Cob(II)yrinate a,c diamide <=> Adenosyl cobyrinate a,c diamide. 2 ATP + 2 Cob(II)yrinate a,c diamide + [Reduced NADPH---hemoprotein reductase] <=> 2 Triphosphate + 2 Adenosyl cobyrinate a,c diamide + [Oxidized NADPH---hemoprotein reductase] (R12184, EC 2.5.1.17). Catalysed by cob(I)alamin adenosyltransferase: NQV15_13085.
2. Adenosyl cobyrinate a,c diamide <=> Adenosyl cobyrinate hexaamide. Reaction R05225. No gene is listed for this step.
3. Adenosyl cobyrinate hexaamide <=> Adenosyl cobinamide. Reaction R07302. No gene is listed for this step.
4. Adenosyl cobinamide <=> Adenosyl cobinamide phosphate. Adenosyl cobinamide + ATP <=> Adenosyl cobinamide phosphate + ADP (R05221, EC 2.7.1.156). Catalysed by adenosylcobinamide kinase / adenosylcobinamide-phosphate guanylyltransferase: NQV15_09085. Alternatively: Adenosyl cobinamide + GTP <=> Adenosyl cobinamide phosphate + GDP (R06558, EC 2.7.1.156). Catalysed by adenosylcobinamide kinase / adenosylcobinamide-phosphate guanylyltransferase: NQV15_09085.
5. Adenosyl cobinamide phosphate <=> Adenosine-GDP-cobinamide. Adenosyl cobinamide phosphate + GTP <=> Adenosine-GDP-cobinamide + Diphosphate (R05222, EC 2.7.7.62). Catalysed by adenosylcobinamide kinase / adenosylcobinamide-phosphate guanylyltransferase: NQV15_09085.
6. New starting compound: Dimethylbenzimidazole <=> N1-(5-Phospho-alpha-D-ribosyl)-5,6-dimethylbenzimidazole. Nicotinate D-ribonucleotide + Dimethylbenzimidazole <=> Nicotinate + N1-(5-Phospho-alpha-D-ribosyl)-5,6-dimethylbenzimidazole + H+ (R04148, EC 2.4.2.21). Catalysed by nicotinate-nucleotide--dimethylbenzimidazole phosphoribosyltransferase: cobT (NQV15_16255).
7. N1-(5-Phospho-alpha-D-ribosyl)-5,6-dimethylbenzimidazole <=> alpha-Ribazole. N1-(5-Phospho-alpha-D-ribosyl)-5,6-dimethylbenzimidazole + H2O <=> alpha-Ribazole + Orthophosphate (R04594, EC 3.1.3.73). Catalysed by ribonuclease H / adenosylcobalamin/alpha-ribazole phosphatase: NQV15_06260.
8. Adenosine-GDP-cobinamide + alpha-Ribazole <=> Cobamide coenzyme. Cobamide coenzyme + GMP <=> Adenosine-GDP-cobinamide + alpha-Ribazole (R05223, EC 2.7.8.26). Catalysed by adenosylcobinamide-GDP ribazoletransferase: cobS (NQV15_11685).

## Shikimate pathway, phosphoenolpyruvate + erythrose-4P => chorismate (module M00022, partly present)
1. Phosphoenolpyruvate + D-Erythrose 4-phosphate <=> 2-Dehydro-3-deoxy-D-arabino-heptonate 7-phosphate. Phosphoenolpyruvate + D-Erythrose 4-phosphate + H2O <=> 2-Dehydro-3-deoxy-D-arabino-heptonate 7-phosphate + Orthophosphate (R01826, EC 2.5.1.54). Catalysed by 3-deoxy-7-phosphoheptulonate synthase: NQV15_06855.
2. 2-Dehydro-3-deoxy-D-arabino-heptonate 7-phosphate <=> 3-Dehydroquinate. 2-Dehydro-3-deoxy-D-arabino-heptonate 7-phosphate <=> 3-Dehydroquinate + Orthophosphate (R03083, EC 4.2.3.4). Catalysed by 3-dehydroquinate synthase: aroB (NQV15_10110).
3. 3-Dehydroquinate <=> 3-Dehydroshikimate. 3-Dehydroquinate <=> 3-Dehydroshikimate + H2O (R03084, EC 4.2.1.10). Catalysed by 3-dehydroquinate dehydratase II: aroQ (NQV15_01175).
4. 3-Dehydroshikimate <=> Shikimate. Reaction R02413. No gene is listed for this step.
5. Shikimate <=> Shikimate 3-phosphate. ATP + Shikimate <=> ADP + Shikimate 3-phosphate (R02412, EC 2.7.1.71). Catalysed by shikimate kinase: NQV15_10115.
6. Shikimate 3-phosphate <=> 5-O-(1-Carboxyvinyl)-3-phosphoshikimate. Phosphoenolpyruvate + Shikimate 3-phosphate <=> Orthophosphate + 5-O-(1-Carboxyvinyl)-3-phosphoshikimate (R03460, EC 2.5.1.19). Catalysed by 3-phosphoshikimate 1-carboxyvinyltransferase: aroA (NQV15_13375).
7. 5-O-(1-Carboxyvinyl)-3-phosphoshikimate <=> Chorismate. 5-O-(1-Carboxyvinyl)-3-phosphoshikimate <=> Chorismate + Orthophosphate (R01714, EC 4.2.3.5). Catalysed by chorismate synthase: aroC (NQV15_10120).

## Formaldehyde assimilation, serine pathway (module M00346, partly present)
1. Glycine <=> L-Serine. 5,10-Methylenetetrahydrofolate + Glycine + H2O <=> Tetrahydrofolate + L-Serine (R00945, EC 2.1.2.1). Catalysed by glycine hydroxymethyltransferase: NQV15_00130.
2. L-Serine <=> Hydroxypyruvate. Reaction R00588. No gene is listed for this step.
3. Hydroxypyruvate <=> D-Glycerate. Reaction R01388. No gene is listed for this step.
4. D-Glycerate <=> 2-Phospho-D-glycerate. D-Glycerate + ATP <=> 2-Phospho-D-glycerate + ADP (R08572, EC 2.7.1.165). Catalysed by glycerate 2-kinase: NQV15_06720.
5. 2-Phospho-D-glycerate <=> Phosphoenolpyruvate. Reaction R00658 (eno), as in step 9 of module M00001.
6. Phosphoenolpyruvate <=> Oxaloacetate. Reaction R00345 (ppc), as in step 3 of module M00173.
7. Oxaloacetate <=> (S)-Malate. Reaction R00342 (NQV15_14565), as in step 7 of module M00011.
8. (S)-Malate <=> L-Malyl-CoA. Reaction R01256. No gene is listed for this step.
9. L-Malyl-CoA <=> Glyoxylate. Reaction R00473 (NQV15_05020), as in step 10 of module M00373.
10. Glyoxylate <=> Glycine. Reaction R00588. No gene is listed for this step.

## De novo pyrimidine biosynthesis, glutamine (+ PRPP) => UMP (module M00051, partly present)
1. L-Glutamine <=> Carbamoyl phosphate. Reaction R00575 (carB, carA), as in step 2 of module M00978.
2. Carbamoyl phosphate <=> N-Carbamoyl-L-aspartate. Carbamoyl phosphate + L-Aspartate <=> Orthophosphate + N-Carbamoyl-L-aspartate (R01397, EC 2.1.3.2). Catalysed by aspartate carbamoyltransferase catalytic subunit: NQV15_10075.
3. N-Carbamoyl-L-aspartate <=> (S)-Dihydroorotate. (S)-Dihydroorotate + H2O <=> N-Carbamoyl-L-aspartate (R01993, EC 3.5.2.3). Catalysed by dihydroorotase: NQV15_10070.
4. (S)-Dihydroorotate <=> Orotate. (S)-Dihydroorotate + Quinone <=> Orotate + Hydroquinone (R01868, EC 1.3.5.2). Catalysed by dihydroorotate dehydrogenase: NQV15_15340.
5. Orotate + 5-Phospho-alpha-D-ribose 1-diphosphate <=> Orotidine 5'-phosphate. Orotidine 5'-phosphate + Diphosphate <=> Orotate + 5-Phospho-alpha-D-ribose 1-diphosphate (R01870, EC 2.4.2.10). Catalysed by orotate phosphoribosyltransferase: pyrE (NQV15_01550).
6. Orotidine 5'-phosphate <=> UMP. Orotidine 5'-phosphate <=> UMP + CO2 (R00965, EC 4.1.1.23). Catalysed by orotidine-5'-phosphate decarboxylase: pyrF (NQV15_10055).

## F420 biosynthesis, archaea (module M00378, partly present)
1. 5-Amino-6-(1-D-ribitylamino)uracil <=> 5-Amino-5-(4-hydroxybenzyl)-6-(D-ribitylimino)-5,6-dihydrouracil. 5-Amino-6-(1-D-ribitylamino)uracil + L-Tyrosine + S-Adenosyl-L-methionine <=> 5-Amino-5-(4-hydroxybenzyl)-6-(D-ribitylimino)-5,6-dihydrouracil + Iminoglycine + L-Methionine + 5'-Deoxyadenosine (R12161, EC 2.5.1.147). Catalysed by FO synthase: NQV15_14405.
2. 5-Amino-5-(4-hydroxybenzyl)-6-(D-ribitylimino)-5,6-dihydrouracil <=> 7,8-Didemethyl-8-hydroxy-5-deazariboflavin. 5-Amino-5-(4-hydroxybenzyl)-6-(D-ribitylimino)-5,6-dihydrouracil + S-Adenosyl-L-methionine <=> 7,8-Didemethyl-8-hydroxy-5-deazariboflavin + Ammonia + L-Methionine + 5'-Deoxyadenosine (R12162, EC 4.3.1.32). Catalysed by FO synthase: NQV15_14405.
3. New starting compound: (2S)-2-Phospholactate <=> (2S)-Lactyl-2-diphospho-5'-guanosine. (2S)-2-Phospholactate + GTP <=> (2S)-Lactyl-2-diphospho-5'-guanosine + Diphosphate (R09397, EC 2.7.7.68). Catalysed by 2-phospho-L-lactate/phosphoenolpyruvate guanylyltransferase: cofC (NQV15_14400).
